Path2Models BMID000000142268: Fructose and mannose metabolism
Organism: Thermogladius cellulolyticus (strain 1633)
11 reactions and 8 genes.
The model assigns no subsystems; reactions are grouped by the KEGG pathway of their KEGG reaction, so a group may be only a fragment of its pathway. Arrows are two-way because the pipeline did not curate directions.

1. D-fructose-1,6-bisphosphate D-glyceraldehyde-3-phosphate-lyase (glycerone-phosphate-forming), EC 4.1.2.13
   D-fructofuranose 1,6-bisphosphate(4-) <-> D-glyceraldehyde 3-phosphate + glycerone phosphate  (intracellular)
   Genes: fbp or fba

2. D-glyceraldehyde-3-phosphate aldose-ketose-isomerase, EC 5.3.1.1
   glycerone phosphate <-> D-glyceraldehyde 3-phosphate  (intracellular)
   Genes: tpiA

3. D-Fructose 1-phosphate D-glyceraldehyde-3-phosphate-lyase, EC 4.1.2.13
   D-glyceraldehyde + glycerone phosphate <-> D-fructofuranose 1-phosphate(2-)  (intracellular)
   Genes: fbp or fba

4. L-Fuculose-1-phosphate lactaldehyde-lyase, EC 4.1.2.17
   (S)-lactaldehyde + glycerone phosphate <-> L-fuculose 1-phosphate(2-)  (intracellular)
   Genes: TCELL_RS03075

5. D-Fructose-1,6-bisphosphate 1-phosphohydrolase, EC 3.1.3.11
   H2O + D-fructofuranose 1,6-bisphosphate(4-) <-> beta-D-fructofuranose 6-phosphate(2-) + phosphate  (intracellular)
   Genes: fbp

6. D-mannose-6-phosphate aldose-ketose-isomerase, EC 5.3.1.8
   beta-D-fructofuranose 6-phosphate(2-) <-> D-mannopyranose 6-phosphate(2-)  (intracellular)
   Genes: TCELL_RS02450

7. D-mannose 6-phosphate 1,6-phosphomutase, EC 5.4.2.8
   alpha-D-mannose 1-phosphate(2-) <-> D-mannopyranose 6-phosphate(2-)  (intracellular)
   Genes: glmM or TCELL_RS04390

8. ATP:D-fructose-6-phosphate 1-phosphotransferase, EC 2.7.1.11
   H(+) + D-fructofuranose 1,6-bisphosphate(4-) + ADP <-> ATP + beta-D-fructofuranose 6-phosphate(2-)  (intracellular)
   Genes: fbp

9. diphosphate:D-fructose-6-phosphate 1-phosphotransferase, EC 2.7.1.90
   H(+) + D-fructofuranose 1,6-bisphosphate(4-) + phosphate <-> diphosphate(3-) + beta-D-fructofuranose 6-phosphate(2-)  (intracellular)
   Genes: fbp

10. GTP:alpha-D-mannose-1-phosphate guanylyltransferase, EC 2.7.7.13
   H(+) + GTP + alpha-D-mannose 1-phosphate(2-) <-> diphosphate(3-) + GDP-alpha-D-mannose  (intracellular)
   Genes: TCELL_RS04390 or TCELL_RS04885

11. GDP:D-mannose-1-phosphate guanylyltransferase, EC 2.7.7.22
   H(+) + GDP-alpha-D-mannose + phosphate <-> H(+) + GDP(2-) + alpha-D-mannose 1-phosphate(2-)  (intracellular)
   Genes: TCELL_RS04390 or TCELL_RS04885

Genes: fbp, fba, tpiA, TCELL_RS02450, glmM, TCELL_RS04390, TCELL_RS04885, TCELL_RS03075